Lactobacillus paracasei strain DmW_181 (Tjmoutinho/Lactobacillus): Riboflavin metabolism
Organism: Lacticaseibacillus paracasei
3 reactions and 2 genes.
The model file names no subsystems; reactions are grouped by the subsystem or pathway that their identifiers have in BiGG, VMH, KEGG or MetaCyc, so a group may be only a fragment of its pathway.

1. ATP:riboflavin 5'-phosphotransferase, EC 2.7.1.26
   ATP + Riboflavin ⇌ ADP + FMN + H+  (cytosol)
   Genes: 1597__SBML_DOTpSBML_DOT__peg_._1207 and 1597__SBML_DOTpSBML_DOT__peg_._1207

2. ATP:FMN adenylyltransferase, EC 2.7.7.2
   ATP + FMN → PPi + FAD  (cytosol)
   Genes: 1597__SBML_DOTpSBML_DOT__peg_._1207 and 1597__SBML_DOTpSBML_DOT__peg_._1207

3. 2,5-Diamino-6-hydroxy-4-(5-phosphoribosylamino)-pyrimidine 2-aminohydrolase, EC 3.5.4.26
   H2O + H+ + 2,5-Diamino-6-(5'-phosphoribosylamino)-4-pyrimidineone → NH3 + 5-Amino-6--5-phosphoribosylaminouracil  (cytosol)
   Genes: 1597__SBML_DOTpSBML_DOT__peg_._2674